# Cysteine and methionine metabolism - Candidatus Endolissoclinum faulkneri L5
KEGG pathway efk00270
Organism: Candidatus Endolissoclinum faulkneri L5 (Prokaryotes > Bacteria > Alphaproteobacteria > Endolissoclinum)
Derived from the reference map by orthology, which does not show that the pathway is active here.
Class: Metabolism > Amino acid metabolism

[Methionine biosynthesis, aspartate => homoserine => methionine (module M00017, partly present)]
1) L-Aspartate => 4-Phospho-L-aspartate. ATP + L-Aspartate <=> ADP + 4-Phospho-L-aspartate (R00480, EC 2.7.2.4). Catalysed by aspartate kinase: P856_83.
2) 4-Phospho-L-aspartate => L-Aspartate 4-semialdehyde. L-Aspartate 4-semialdehyde + Orthophosphate + NADP+ <=> 4-Phospho-L-aspartate + NADPH + H+ (R02291, EC 1.2.1.11). Catalysed by aspartate-semialdehyde dehydrogenase: asd (P856_40).
3) L-Aspartate 4-semialdehyde <=> L-Homoserine. L-Homoserine + NAD+ <=> L-Aspartate 4-semialdehyde + NADH + H+ (R01773, EC 1.1.1.3). Catalysed by homoserine dehydrogenase: hom (P856_682). Alternatively: L-Homoserine + NADP+ <=> L-Aspartate 4-semialdehyde + NADPH + H+ (R01775, EC 1.1.1.3). Catalysed by homoserine dehydrogenase: hom.
4) L-Homoserine <=> O-Succinyl-L-homoserine. Succinyl-CoA + L-Homoserine <=> CoA + O-Succinyl-L-homoserine (R01777, EC 2.3.1.46). Catalysed by homoserine O-succinyltransferase/O-acetyltransferase: metA (P856_568).
5) O-Succinyl-L-homoserine => L-Cystathionine. Reaction R03260. No gene is listed for this step.
6) From the product of step 3: L-Homoserine => O-Phospho-L-homoserine. Reaction R01771. No gene is listed for this step.
7) O-Phospho-L-homoserine => L-Cystathionine. Reaction R13363. No gene is listed for this step.
8) L-Cystathionine => L-Homocysteine. Reaction R01286. No gene is listed for this step.
9) L-Homocysteine => L-Methionine. 5-Methyltetrahydrofolate + L-Homocysteine <=> Tetrahydrofolate + L-Methionine (R00946, EC 2.1.1.13). Catalysed by 5-methyltetrahydrofolate--homocysteine methyltransferase: metH (P856_183).

[Methionine degradation (module M00035, partly present)]
1) L-Methionine => S-Adenosyl-L-methionine. Orthophosphate + Diphosphate + S-Adenosyl-L-methionine <=> ATP + L-Methionine + H2O (R00177, EC 2.5.1.6). Catalysed by S-adenosylmethionine synthetase: metK (P856_51).
2) S-Adenosyl-L-methionine => S-Adenosyl-L-homocysteine. Reaction R04858. No gene is listed for this step.
3) S-Adenosyl-L-homocysteine => L-Homocysteine. S-Adenosyl-L-homocysteine + H2O <=> Adenosine + L-Homocysteine (R00192, EC 3.13.2.1). Catalysed by adenosylhomocysteinase: ahcY (P856_812).
4) L-Serine + L-Homocysteine => L-Cystathionine. Reaction R01290. No gene is listed for this step.

[Further reactions]
* S-Adenosyl-L-methionine => S-Adenosylmethioninamine. S-Adenosyl-L-methionine + H+ <=> S-Adenosylmethioninamine + CO2 (R00178, EC 4.1.1.50). Catalysed by S-adenosylmethionine decarboxylase: speD (P856_632).
* S-Adenosylmethioninamine => 5'-Methylthioadenosine. S-Adenosylmethioninamine + Putrescine <=> 5'-Methylthioadenosine + Spermidine (R01920, EC 2.5.1.16). Catalysed by spermidine synthase: speE (P856_633).
* L-Homoserine => O-Acetyl-L-homoserine. Acetyl-CoA + L-Homoserine <=> CoA + O-Acetyl-L-homoserine (R01776, EC 2.3.1.31). Catalysed by homoserine O-succinyltransferase/O-acetyltransferase: metA.
* O-Succinyl-L-homoserine => L-Homocysteine. O-Succinyl-L-homoserine + Hydrogen sulfide <=> L-Homocysteine + Succinate (R01288, EC 2.5.1.-). Catalysed by O-succinylhomoserine sulfhydrylase: metZ (P856_587).
* 3-Sulfino-L-alanine => 3-Sulfinylpyruvate. 3-Sulfino-L-alanine + 2-Oxoglutarate <=> 3-Sulfinylpyruvate + L-Glutamate (R02619, EC 2.6.1.1). Catalysed by aspartate aminotransferase: aspB (P856_723).
* Mercaptopyruvate => Pyruvate. Mercaptopyruvate + Thioredoxin <=> Hydrogen sulfide + Pyruvate + Thioredoxin disulfide (R03105, EC 2.8.1.2). Catalysed by thiosulfate/3-mercaptopyruvate sulfurtransferase: sseA (P856_750).
* L-Cysteine <=> Mercaptopyruvate. L-Cysteine + 2-Oxoglutarate <=> Mercaptopyruvate + Glutamate (R00896, EC 2.6.1.1). Catalysed by aspartate aminotransferase: aspB.
* L-Cysteate <=> 3-Sulfopyruvate. L-Cysteate + 2-Oxoglutarate <=> 3-Sulfopyruvate + L-Glutamate (R02433, EC 2.6.1.1). Catalysed by aspartate aminotransferase: aspB.
* O-Phospho-L-serine <=> 3-Phosphonooxypyruvate. O-Phospho-L-serine + 2-Oxoglutarate <=> 3-Phosphonooxypyruvate + L-Glutamate (R04173, EC 2.6.1.52). Catalysed by phosphoserine aminotransferase: P856_199.
* 3-Phosphonooxypyruvate <=> 3-Phospho-D-glycerate. 3-Phospho-D-glycerate + NAD+ <=> 3-Phosphonooxypyruvate + NADH + H+ (R01513, EC 1.1.1.95). Catalysed by D-3-phosphoglycerate dehydrogenase / 2-oxoglutarate reductase: serA (P856_785).
* (2R)-3-Sulfolactate <=> 3-Sulfopyruvate. (2R)-3-Sulfolactate + NAD+ <=> 3-Sulfopyruvate + NADH + H+ (R07136, EC 1.1.1.37). Catalysed by malate dehydrogenase: mdh (P856_777).
